AGORA2 Escherichia coli P0302293 2: ROS detoxification
Organism: Escherichia coli P0302293 2
3 reactions and 6 genes.

1. Superoxide Dismutase (SPODM), EC 1.15.1.1
   2 H+ + 2 superoxide → Hydrogen peroxide + O2  (cytosol)
   Genes: ECP03022932_RS03360 or ECP03022932_RS15115 or ECP03022932_RS15160
   KEGG R00275; MetaNetX MNXR104498

2. hydrogen peroxide reductase (thioredoxin) (THIORDXi), EC 1.11.1.7
   Hydrogen peroxide + Reduced thioredoxin → 2 H2O + Oxidized thioredoxin  (cytosol)
   Genes: ECP03022932_RS04040
   MetaNetX MNXR84323

3. Hydrogen-Peroxide:Hydrogen-Peroxide Oxidoreductase Ec:1.11.1.6 (r0010)
   2 Hydrogen peroxide → 2 H2O + O2  (cytosol)
   Genes: ECP03022932_RS03180 or ECP03022932_RS14735
   MetaNetX MNXR1045

Genes: ECP03022932_RS03360, ECP03022932_RS15115, ECP03022932_RS15160, ECP03022932_RS04040, ECP03022932_RS03180, ECP03022932_RS14735